A KEGG organism pathway
Organism: Pteropus vampyrus (Indian flying fox) (Eukaryotes > Animals > Mammals > Chiroptera)
Projected from a reference pathway through KEGG orthologs, so not all of it need apply to this organism.

Interactions and regulation (reference wiring, genes placed by orthology):
The complex of WASF1 + ABI2 + BRK1 + NCKAP1/NCKAP1L + CYFIP1/CYFIP2 activates ARPC5L group (ARPC5L, ARPC5, ARPC4, ARPC3, ARPC1B, ARPC1A, ACTR3B, ACTR3, ACTR2, ARPC2).
ARPC5L group activates ACTG1/ACTB.
WNT16 group (WNT16, WNT4, WNT1, WNT2B, WNT2, WNT3, WNT3A, WNT5A, WNT5B, WNT6, WNT7B, WNT7A, WNT8A, WNT8B, WNT10A, WNT10B, WNT11, WNT9B, WNT9A) activates the complex of LRP5/LRP6 + FZD9 group (FZD9, FZD10, FZD2, FZD5, FZD8, FZD3, FZD7, FZD1, FZD4, FZD6).
The complex of LRP5/LRP6 + FZD9 group activates DVL2/DVL3/DVL1.
DVL2/DVL3/DVL1 inhibits the complex of GSK3B + AXIN1/AXIN2 + APC2/APC.
CDH2 group (CDH2, CDH3, CDH4, CDH5, CDH7, CDH10, CDH11, CDH12, CDH13, CDH15, CDH16, CDH17, CDH18, CDH20, CDH19, CDH23, CDH22, CDH1) dissociates from CTNND1/CTNND2 and CTNNB1.
CTNND1/CTNND2 activates VAV3/VAV1/VAV2.
CTNND1/CTNND2 inhibits RHOA.
VAV3/VAV1/VAV2 activates CDC42 and RAC1/RAC2/RAC3.
RHOA activates ROCK1/ROCK2.
ROCK1/ROCK2 indirectly activates CHUK/IKBKB/IKBKG.
CHUK/IKBKB/IKBKG phosphorylates NFKBIA.
NFKBIA dissociates from the complex of NFKB1 + RELA.
CTNNB1 indirectly activates CTNNB1.
CTNNB1 dissociates from CTNNA1/CTNNA2/CTNNA3.
CTNNB1 activates the complex of LEF1 group (LEF1, TCF7, TCF7L2, TCF7L1) + EP300/120620322 [EP300].
CTNNA1/CTNNA2/CTNNA3 inhibits CHUK/IKBKB/IKBKG.
GSK3B inhibits CTNNB1 by phosphorylation.
The complex of PCDHAC1 group (PCDHAC1, 120581421 [PCDHA], 120581424 [PCDHA], 120581426 [PCDHA], 120581427 [PCDHA], 120581428 [PCDHA], 120581429 [PCDHA], 120581430 [PCDHA]) + PCDHB5/PCDHB15/120581434 [PCDHB] inhibits PTK2B and PTK2.
PTK2B inhibits RAC1/RAC2/RAC3.
PTK2B inhibits GSK3B by phosphorylation.
RAC1/RAC2/RAC3 activates WASF1.
AXIN1/AXIN2 activates the complex of GSK3B + APC2/APC + CSNK1A1.
PPP1R1B inhibits PPP1CA/PPP1CC/PPP1CB.
CDH2 group binds CTNNB1, 120611123 [JUP] and CTNND1/CTNND2.
CDH2 group activates EGFR/ERBB2, FGFR1, MET, FLT4/KDR, IGF1R and PDGFRA/PDGFRB.
CTNND1/CTNND2 activates ARHGAP35.
ARHGAP35 inhibits RHOA.
120611123 [JUP] binds CTNNA1/CTNNA2/CTNNA3.
CTNNA1/CTNNA2/CTNNA3 binds LIMD1/AJUBA/120622843 [AJUBA], ACTG1/ACTB and FMN1 group (FMN1, AFDN, LIMA1, TJP1, VCL, ACTN4, ACTN1).
CTNNA1/CTNNA2/CTNNA3 activates the complex of WWC1 + NF2.
LIMD1/AJUBA/120622843 [AJUBA] indirectly activates the complex of TEAD3 group (TEAD3, TEAD1, TEAD4, TEAD2) + YAP1/WWTR1.
LIMD1/AJUBA/120622843 [AJUBA] inhibits the complex of LATS1/LATS2 + MOB1B/MOB1A.
The complex of LATS1/LATS2 + MOB1B/MOB1A inhibits the complex of TEAD3 group + YAP1/WWTR1 by phosphorylation.
FMN1 group binds ACTG1/ACTB.
CTNNB1 binds CTNNA1/CTNNA2/CTNNA3.
WWC1 activates the complex of LATS1/LATS2 + MOB1B/MOB1A.
NF2 activates the complex of SAV1 + STK3.
The complex of SAV1 + STK3 activates LATS1/LATS2 by phosphorylation.
PCDH1 group (PCDH1, PCDH7, PCDH20, PCDH9, 120600041 [PCDHD1]) inhibits PPP1CA/PPP1CC/PPP1CB and CTNNB1.
PCDH12 group (PCDH12, PCDH19, PCDH17, PCDH8, PCDH10, PCDH18) indirectly activates the complex of GSK3B + APC2/APC + CSNK1A1.
PCDH12 group activates TAOK3/TAOK2/TAOK1.
PCDH12 group binds CDH2/CDH11.
TAOK3/TAOK2/TAOK1 activates MAP2K3 by phosphorylation.
MAP2K3 activates MAPK13 group (MAPK13, MAPK14, MAPK12, MAPK11) by phosphorylation.
MAPK13 group activates the complex of CDH2 + PCDH12 group + TAOK3/TAOK2/TAOK1.
EGFR/ERBB2 indirectly activates RRAS2 group (RRAS2, MRAS, HRAS, KRAS, NRAS, RRAS).
RRAS2 group activates RAF1.
RAF1 activates MAP2K1/MAP2K2 by phosphorylation.
MAP2K1/MAP2K2 activates MAPK1/MAPK3 by phosphorylation.
PCDH12 group binds CDH2 and the complex of WASF1 + ABI2 + BRK1 + NCKAP1/NCKAP1L + CYFIP1/CYFIP2.
The complex of WASF1 + ABI2 + BRK1 + NCKAP1/NCKAP1L + CYFIP1/CYFIP2 activates ARPC5L group.
ACTG1/ACTB indirectly activates CDH2 and GABRR2 group (GABRR2, GABRR1, GABRR3, GABRA2, GABRA4, GABRA5, GABRA3, GABRA1, GABRA6, GABRB1, GABRB3, GABRB2, GABRD, GABRE, GABRG1, GABRG3, GABRG2, 120614810 [GABRP], 120614232 [GABRQ]).
PCDH12 group binds GABRR2 group.
DSG1 binds ERBIN.
ERBIN inhibits SHOC2.
SHOC2 activates RRAS2 group.
DSG3 binds PKP1.
PKP1 inhibits the complex of YWHAZ group (YWHAZ, YWHAB, YWHAQ, YWHAE, YWHAG, YWHAH) + YAP1/WWTR1.
PKP2 indirectly activates YAP1/WWTR1.
PCDH15 binds CDH23.
CDH23 binds USH1C/USH1G.
USH1C/USH1G binds MYO1B group (MYO1B, MYO1G, MYO1F, MYO1H, MYO1E, MYO1A, MYO1D, MYO1C, MYO7A).
CDH23 binds PCDH15.
PCDH15 binds the complex of LHFPL3 group (LHFPL3, LHFPL5, LHFPL1, LHFPL2, LHFPL6, LHFPL4) + TMIE + TMC1 group (TMC1, TMC3, TMC8, TMC6, TMC2, TMC4, TMC7, TMC5) + CIB2.
WNT16 group activates the complex of LRP5/LRP6 + FZD9 group.
The complex of LRP5/LRP6 + FZD9 group indirectly activates CTNNB1.
CTNNB1 activates the complex of LEF1 group + EP300/120620322 [EP300].
The complex of DSG4 group (DSG4, DSG1, DSG2, DSG3) + DSC1/DSC2/DSC3 binds the complex of PKP3/PKP1/PKP2 + 120607671 [DSP] + 120611123 [JUP].
The complex of DSG4 group + DSC1/DSC2/DSC3 indirectly activates GJA1 and SCN3B group (SCN3B, SCN1B, SCN2B, SCN4B, SCN5A).
The complex of PKP3/PKP1/PKP2 + 120607671 [DSP] + 120611123 [JUP] binds KRT18 group (KRT18, KRT15, KRT19, KRT39, KRT12, KRT40, KRT23, KRT10, KRT24, KRT36, KRT35, KRT32, KRT28, KRT27, KRT26, KRT25, KRT74, KRT79, KRT3, KRT2, KRT1, KRT78, KRT4, KRT84, KRT82, KRT7, KRT8, KRT80, KRT6A, KRT5, DES, VIM, 120611127 [KRT1], 120611129 [KRT1], 120611131 [KRT1], 120611132 [KRT1], 120611133 [KRT1], 120611134 [KRT1], 120611135 [KRT1], 120611282 [KRT1], 120611285 [KRT1], 120611296 [KRT1], 120611297 [KRT1], 120611301 [KRT1], 120611302 [KRT1], 120602108 [KRT2], 120602172 [KRT2], 120602203 [KRT2], 120602204 [KRT2], 120602205 [KRT2], 120602207 [KRT2], 120602209 [KRT2], 120602210 [KRT2], 120602212 [KRT2], 120602213 [KRT2], 120602245 [KRT2], 120602251 [KRT2], 120602256 [KRT2], 120613102 [KRT2]).
120611123 [JUP] inhibits CTNNB1.
DCHS1/DCHS2 binds FAT4.
FAT4 binds AMOTL2/AMOTL1, the complex of MPDZ + PALS1 and ATN1/RERE.
CELSR3/CELSR2/CELSR1 binds the complex of CELSR3/CELSR2/CELSR1 + VANGL2/VANGL1.
FAT2/FAT1/FAT3 binds ATN1/RERE, ABI2 group (ABI2, NCKAP1, NCKAP1L, CYFIP1, CYFIP2, BRK1, WASF1) and EVL/ENAH/120605297 [VASP].
VANGL2/VANGL1 activates PRICKLE3 group (PRICKLE3, PRICKLE4, PRICKLE1, 120613149 [PRICKLE]).
WNT5A/WNT5B/WNT11 activates the complex of CELSR3/CELSR2/CELSR1 + FZD9 group.
The complex of CELSR3/CELSR2/CELSR1 + FZD9 group activates the complex of DVL2/DVL3/DVL1 + ANKRD6.
The complex of DVL2/DVL3/DVL1 + ANKRD6 activates DAAM2/DAAM1.
The complex of DVL2/DVL3/DVL1 + ANKRD6 indirectly activates RAC1/RAC2/RAC3.
DAAM2/DAAM1 dissociates from RHOA.
RHOA indirectly activates MAPK10/MAPK8/MAPK9.
RAC1/RAC2/RAC3 indirectly activates MAPK10/MAPK8/MAPK9.

Genes:
WNT2B (120585033): protein Wnt-2b isoform X1 [K00182]
WNT2 (120601108): protein Wnt-2 [K00182]
WNT3 (120589261): proto-oncogene Wnt-3 [K00312]
WNT3A (120616644): protein Wnt-3a [K00312]
WNT4 (120596198): protein Wnt-4 [K00408]
WNT5A (120606289): protein Wnt-5a isoform X1 [K00444]
WNT5B (120607346): protein Wnt-5b isoform X1 [K00444]
WNT6 (120587668): protein Wnt-6 isoform X1 [K00445]
WNT7B (120602874): protein Wnt-7b isoform X1 [K00572]
WNT7A (120613810): protein Wnt-7a isoform X1 [K00572]
WNT8A (120581156): protein Wnt-8a isoform X1 [K00714]
WNT8B (120608938): protein Wnt-8b [K00714]
WNT9B (120589260): protein Wnt-9b [K01064]
WNT9A (120616643): protein Wnt-9a isoform X1 [K01064]
WNT10A (120587739): protein Wnt-10a [K01357]
WNT10B (120618208): protein Wnt-10b [K01357]
WNT11 (120590369): protein Wnt-11 [K01384]
WNT16 (120601159): protein Wnt-16 [K01558]
APC2 (120583698): adenomatous polyposis coli protein 2 isoform X1 [K02085]
APC (120590819): adenomatous polyposis coli protein isoform X1 [K02085]
CTNNB1 (120582202): catenin beta-1 [K02105]
AXIN1 (120620161): axin-1 isoform X1 [K02157]
FZD2 (120589224): frizzled-2 [K02235]
FZD3 (120613253): frizzled-3 isoform X1 [K02329]
DVL2 (120589630): segment polarity protein dishevelled homolog DVL-2 isoform X1 [K02353]
DVL3 (120593039): LOW QUALITY PROTEIN: segment polarity protein dishevelled homolog DVL-3 [K02353]
DVL1 (120614091): segment polarity protein dishevelled homolog DVL-1 isoform X1 [K02353]
FZD4 (120590461): frizzled-4 [K02354]
FZD5 (120587587): frizzled-5 [K02375]
FZD8 (120593264): frizzled-8 [K02375]
FZD6 (120595684): frizzled-6 [K02376]
FZD7 (120587540): frizzled-7 [K02432]
FZD1 (120615046): frizzled-1 [K02432]
NFKB1 (120591230): nuclear factor NF-kappa-B p105 subunit isoform X1 [K02580]
TCF7 (120581289): transcription factor 7 isoform X1 [K02620]
HRAS (120584662): GTPase HRas isoform X1 [K02833]
FZD9 (120591641): frizzled-9 [K02842]
FZD10 (120615989): frizzled-10 [K02842]
LRP5 (120584733): LOW QUALITY PROTEIN: low-density lipoprotein receptor-related protein 5 [K03068]
LRP6 (120613720): low-density lipoprotein receptor-related protein 6 [K03068]
GSK3B (120586669): glycogen synthase kinase-3 beta isoform X1 [K03083; EC 2.7.11.26]
WNT1 (120618559): proto-oncogene Wnt-1 [K03209]
EGFR (120602477): epidermal growth factor receptor [K04361; EC 2.7.10.1]
FGFR1 (120595650): fibroblast growth factor receptor 1 isoform X1 [K04362; EC 2.7.10.1]
PDGFRA (120588066): platelet-derived growth factor receptor alpha isoform X1 [K04363; EC 2.7.10.1]
RAF1 (120621476): RAF proto-oncogene serine/threonine-protein kinase isoform X1 [K04366; EC 2.7.11.1]
MAP2K1 (120604492): dual specificity mitogen-activated protein kinase kinase 1 isoform X1 [K04368; EC 2.7.12.2]
MAP2K2 (120615382): dual specificity mitogen-activated protein kinase kinase 2 isoform X1 [K04369; EC 2.7.12.2]
MAPK1 (120606851): mitogen-activated protein kinase 1 isoform X1 [K04371; EC 2.7.11.24]
MAPK3 (120620121): LOW QUALITY PROTEIN: mitogen-activated protein kinase 3 [K04371; EC 2.7.11.24]
AXIN2 (120600021): LOW QUALITY PROTEIN: axin-2 [K04385]
RAC1 (120616613): ras-related C3 botulinum toxin substrate 1 isoform X1 [K04392]
CDC42 (120596202): cell division control protein 42 homolog isoform X1 [K04393]
STK3 (120595596): serine/threonine-protein kinase 3 isoform X1 [K04412]
TAOK3 (120606767): serine/threonine-protein kinase TAO3 isoform X1 [K04429; EC 2.7.11.1]
TAOK2 (120620109): serine/threonine-protein kinase TAO2 isoform X1 [K04429; EC 2.7.11.1]
TAOK1 (120620992): serine/threonine-protein kinase TAO1 isoform X1 [K04429; EC 2.7.11.1]
MAP2K3 (120589895): dual specificity mitogen-activated protein kinase kinase 3 isoform X1 [K04432; EC 2.7.12.2]
MAPK10 (120588349): mitogen-activated protein kinase 10 isoform X1 [K04440; EC 2.7.11.24]
MAPK8 (120609636): mitogen-activated protein kinase 8 isoform X1 [K04440; EC 2.7.11.24]
MAPK9 (120616614): mitogen-activated protein kinase 9 isoform X1 [K04440; EC 2.7.11.24]
MAPK13 (120597571): mitogen-activated protein kinase 13 [K04441; EC 2.7.11.24]
MAPK14 (120597692): mitogen-activated protein kinase 14 isoform X1 [K04441; EC 2.7.11.24]
MAPK12 (120602825): mitogen-activated protein kinase 12 isoform X1 [K04441; EC 2.7.11.24]
MAPK11 (120602826): mitogen-activated protein kinase 11 isoform X1 [K04441; EC 2.7.11.24]
CHUK (120609204): inhibitor of nuclear factor kappa-B kinase subunit alpha isoform X1 [K04467; EC 2.7.11.10]
TCF7L1 (120594603): transcription factor 7-like 1 [K04490]
TCF7L2 (120609085): transcription factor 7-like 2 isoform X1 [K04491]
LEF1 (120591231): lymphoid enhancer-binding factor 1 isoform X1 [K04492]
EP300 (120602971): histone acetyltransferase p300 isoform X1 [K04498; EC 2.3.1.48]
120620322: LOW QUALITY PROTEIN: CREB-binding protein [K04498; EC 2.3.1.48]
PSEN1 (120619472): presenilin-1 [K04505; EC 3.4.23.-]
VANGL2 (120584279): vang-like protein 2 [K04510]
VANGL1 (120585077): vang-like protein 1 [K04510]
PRICKLE3 (120587070): prickle planar cell polarity protein 3 isoform X1 [K04511]
PRICKLE4 (120596336): prickle-like protein 4 [K04511]
120613149: prickle [K04511]
PRICKLE1 (120618264): prickle-like protein 1 [K04511]
DAAM2 (120597587): LOW QUALITY PROTEIN: disheveled-associated activator of morphogenesis 2 [K04512]
DAAM1 (120603540): disheveled-associated activator of morphogenesis 1 isoform X1 [K04512]
RHOA (120582355): transforming protein RhoA [K04513]
ROCK1 (120587763): rho-associated protein kinase 1 isoform X1 [K04514; EC 2.7.11.39]
PSEN2 (120619111): presenilin-2 isoform X1 [K04522; EC 3.4.23.-]
CELSR1 (120602858): cadherin EGF LAG seven-pass G-type receptor 1 [K04600]
CELSR2 (120584981): cadherin EGF LAG seven-pass G-type receptor 2 [K04601]
CELSR3 (120581933): cadherin EGF LAG seven-pass G-type receptor 3 [K04602]
NFKBIA (120620765): NF-kappa-B inhibitor alpha [K04734]
RELA (120584840): transcription factor p65 [K04735]
SCN5A (120586739): sodium channel protein type 5 subunit alpha isoform X1 [K04838]
SCN1B (120592434): sodium channel subunit beta-1 isoform X1 [K04845]
SCN2B (120622046): sodium channel subunit beta-2 isoform X1 [K04846]
SCN3B (120612403): sodium channel subunit beta-3 [K04847]
SCN4B (120622043): sodium channel subunit beta-4 [K04848]
ERBB2 (120611190): receptor tyrosine-protein kinase erbB-2 [K05083; EC 2.7.10.1]
IGF1R (120587362): insulin-like growth factor 1 receptor [K05087; EC 2.7.10.1]
PDGFRB (120581545): platelet-derived growth factor receptor beta isoform X1 [K05089; EC 2.7.10.1]
FLT4 (120616609): vascular endothelial growth factor receptor 3 isoform X1 [K05097; EC 2.7.10.1]
KDR (120588082): vascular endothelial growth factor receptor 2 [K05098; EC 2.7.10.1]
MET (120601224): hepatocyte growth factor receptor isoform X1 [K05099; EC 2.7.10.1]
RYK (120582099): tyrosine-protein kinase RYK isoform X1 [K05128; EC 2.7.10.1]
GABRA2 (120588026): gamma-aminobutyric acid receptor subunit alpha-2 [K05175]
GABRA4 (120588027): gamma-aminobutyric acid receptor subunit alpha-4 isoform X1 [K05175]
GABRA5 (120595309): gamma-aminobutyric acid receptor subunit alpha-5 [K05175]
GABRA3 (120611496): gamma-aminobutyric acid receptor subunit alpha-3 [K05175]
GABRA1 (120613444): gamma-aminobutyric acid receptor subunit alpha-1 isoform X1 [K05175]
GABRA6 (120614387): gamma-aminobutyric acid receptor subunit alpha-6 [K05175]
GABRB1 (120588030): gamma-aminobutyric acid receptor subunit beta-1 isoform X1 [K05181]
GABRB3 (120595319): gamma-aminobutyric acid receptor subunit beta-3 [K05181]
GABRB2 (120614382): gamma-aminobutyric acid receptor subunit beta-2 isoform X1 [K05181]
GABRD (120614129): gamma-aminobutyric acid receptor subunit delta [K05184]
GABRE (120611497): gamma-aminobutyric acid receptor subunit epsilon [K05185]
GABRG1 (120588363): gamma-aminobutyric acid receptor subunit gamma-1 isoform X1 [K05186]
GABRG3 (120595340): gamma-aminobutyric acid receptor subunit gamma-3 [K05186]
GABRG2 (120614396): gamma-aminobutyric acid receptor subunit gamma-2 isoform X1 [K05186]
120614810: gamma-aminobutyric acid receptor subunit pi isoform X1 [K05189]
GABRR2 (120594948): gamma-aminobutyric acid receptor subunit rho-2 isoform X1 [K05190]
GABRR1 (120594952): LOW QUALITY PROTEIN: gamma-aminobutyric acid receptor subunit rho-1 [K05190]
GABRR3 (120615923): gamma-aminobutyric acid receptor subunit rho-3 [K05190]
120614232: gamma-aminobutyric acid receptor subunit theta-like [K05192]
ATN1 (120611672): atrophin-1 (dentatorubral-pallidoluysian atrophy protein) [K05626]
RERE (120585680): arginine-glutamic acid dipeptide repeats protein [K05628]
CDH1 (120593865): cadherin-1 [K05689]
CTNND1 (120600856): catenin (cadherin-associated protein), delta 1 [K05690]
CTNNA1 (120581360): catenin alpha-1 [K05691]
CTNNA2 (120594452): catenin alpha-2 isoform X1 [K05691]
CTNNA3 (120609429): catenin alpha-3 [K05691]
ACTG1 (120599974): actin, cytoplasmic 2 [K05692]
ACTB (120615525): actin, cytoplasmic 1 [K05692]
ACTN4 (120596280): alpha-actinin-4 isoform X1 [K05699]
ACTN1 (120612782): alpha-actinin-1 isoform X1 [K05699]
VCL (120609553): vinculin isoform X1 [K05700]
TJP1 (120595328): tight junction protein ZO-1 isoform X1 [K05701]
AFDN (120617844): afadin isoform X1 [K05702]
PTK2 (120588751): focal adhesion kinase 1 isoform X1 [K05725; EC 2.7.10.2]
VAV3 (120584964): guanine nucleotide exchange factor VAV3 isoform X1 [K05730]
VAV1 (120615458): proto-oncogene vav isoform X1 [K05730]
VAV2 (120618875): guanine nucleotide exchange factor VAV2 isoform X1 [K05730]
ARHGAP35 (120617895): glucocorticoid receptor DNA-binding factor 1 [K05732]
ENAH (120619131): enabled [K05746]
CYFIP1 (120595317): cytoplasmic FMR1 interacting protein [K05749]
CYFIP2 (120613878): cytoplasmic FMR1 interacting protein [K05749]
NCKAP1 (120597076): NCK-associated protein 1 [K05750]
NCKAP1L (120602143): NCK-associated protein 1 [K05750]
ABI2 (120587555): abl interactor 2 [K05751]
BRK1 (120621456): chromosome 3 open reading frame 10 [K05752]
WASF1 (120608472): LOW QUALITY PROTEIN: wiskott-Aldrich syndrome protein family member 1 [K05753]
ARPC5L (120601754): actin-related protein 2/3 complex subunit 5-like protein [K05754]
ARPC5 (120617576): actin-related protein 2/3 complex subunit 5 [K05754]
ARPC4 (120621444): actin-related protein 2/3 complex subunit 4 isoform X1 [K05755]
ARPC3 (120616093): actin-related protein 2/3 complex subunit 3 isoform X1 [K05756]
ARPC1B (120590924): actin-related protein 2/3 complex subunit 1B [K05757]
ARPC1A (120590928): actin-related protein 2/3 complex subunit 1A [K05757]
ARPC2 (120587648): actin-related protein 2/3 complex subunit 2 [K05758]
PTK2B (120613198): protein-tyrosine kinase 2-beta [K05871; EC 2.7.10.2]
PALS1 (120612757): MAGUK p55 subfamily member 5 isoform X1 [K06091]
MPDZ (120614184): multiple PDZ domain protein [K06095]
AMOTL2 (120582100): angiomotin like [K06104]
AMOTL1 (120618112): angiomotin like [K06104]
PSENEN (120592455): gamma-secretase subunit PEN-2 isoform X1 [K06170]
NCSTN (120584281): nicastrin isoform X1 [K06171]
APH1A (120585194): gamma-secretase subunit APH-1A [K06172]
APH1B (120604549): gamma-secretase subunit APH-1B [K06172]
PPP1CA (120584763): serine/threonine-protein phosphatase PP1-alpha catalytic subunit [K06269; EC 3.1.3.16]
PPP1CC (120616096): serine/threonine-protein phosphatase PP1-gamma catalytic subunit [K06269; EC 3.1.3.16]
PPP1CB (120621819): serine/threonine-protein phosphatase PP1-beta catalytic subunit [K06269; EC 3.1.3.16]
120605297: vasodilator-stimulated phosphoprotein isoform X1 [K06274]
CDH5 (120622808): cadherin 5, type 2, VE-cadherin [K06533]
YWHAE (120621032): 14-3-3 protein epsilon [K06630]
MOB1B (120588175): MOB kinase activator 1B isoform X1 [K06685]
MOB1A (120594628): MOB kinase activator 1A isoform X1 [K06685]
ADAM10 (120604587): disintegrin and metalloproteinase domain-containing protein 10 [K06704; EC 3.4.24.81]
CDH2 (120587212): cadherin-2 isoform X1 [K06736]
CDH3 (120593956): cadherin 3, type 1, P-cadherin [K06796]
CDH4 (120603896): cadherin 4, type 1, R-cadherin [K06797]
CDH7 (120584284): cadherin 7, type 2 [K06799]
CDH10 (120586237): cadherin 10, type 2, T2-cadherin [K06802]
CDH11 (120623016): cadherin 11, type 2, OB-cadherin [K06803]
CDH12 (120586239): cadherin 12, type 2, N-cadherin 2 [K06804]
CDH18 (120586240): cadherin 18, type 2 [K06805]
CDH19 (120584270): cadherin 19, type 2 [K06806]
CDH20 (120584582): cadherin 20, type 2 [K06807]
CDH13 (120622964): cadherin-13 [K06808]
CDH15 (120622877): cadherin 15, M-cadherin [K06809]
CDH16 (120623036): cadherin 16, KSP-cadherin [K06810]
CDH17 (120614312): cadherin 17, LI cadherin [K06811]
CDH22 (120603746): cadherin 22 [K06812]
CDH23 (120609503): cadherin 23 [K06813]
IKBKB (120595665): inhibitor of nuclear factor kappa-B kinase subunit beta isoform X1 [K07209; EC 2.7.11.10]
IKBKG (120605919): NF-kappa-B essential modulator isoform X1 [K07210]
GJA1 (120609193): gap junction alpha-1 protein [K07372]
DSG1 (120589228): desmoglein-1 [K07596]
DSG2 (120589222): desmoglein 2 [K07597]
DSG3 (120583211): desmoglein 3 [K07598]
DSG4 (120583218): desmoglein 4 [K07599]
DSC1 (120583219): desmocollin 1 [K07600]
DSC2 (120587200): desmocollin-2 isoform X1 [K07601]
DSC3 (120587201): desmocollin 3 [K07602]
KRT18 (120602228): keratin, type I cytoskeletal 18 [K07604]
120611127: keratin, type I cytoskeletal 17 [K07604]
KRT15 (120611128): keratin, type I cytoskeletal 15 [K07604]
120611129: LOW QUALITY PROTEIN: keratin, type I cytoskeletal 13-like [K07604]
KRT19 (120611130): keratin, type I cytoskeletal 19 [K07604]
120611131: keratin, type I cuticular Ha7-like [K07604]
120611132: keratin, type I cuticular Ha7-like [K07604]
120611133: keratin, type I cuticular Ha3-I-like [K07604]
120611134: keratin, type I cuticular Ha4 [K07604]
120611135: keratin, type I cuticular Ha3-I [K07604]
KRT39 (120611142): keratin, type I cytoskeletal 39 [K07604]
KRT12 (120611143): keratin, type I cytoskeletal 12 [K07604]
KRT40 (120611144): keratin, type I cytoskeletal 40 [K07604]
KRT23 (120611145): keratin, type I cytoskeletal 23 [K07604]
KRT10 (120611158): LOW QUALITY PROTEIN: keratin, type I cytoskeletal 10 [K07604]
KRT24 (120611159): keratin, type I cytoskeletal 24 [K07604]
120611282: keratin, type I cytoskeletal 42 [K07604]
120611285: keratin, type I cytoskeletal 20-like [K07604]
120611296: keratin, type I cytoskeletal 16 [K07604]
120611297: LOW QUALITY PROTEIN: keratin, type I cytoskeletal 14-like [K07604]
KRT36 (120611298): keratin, type I cuticular Ha6 [K07604]
KRT35 (120611299): keratin, type I cuticular Ha5 [K07604]
KRT32 (120611300): keratin, type I cuticular Ha2 [K07604]
120611301: keratin, type I cuticular Ha8-like [K07604]
120611302: keratin, type I cuticular Ha1 [K07604]
KRT28 (120611305): keratin, type I cytoskeletal 28 [K07604]
KRT27 (120611306): keratin, type I cytoskeletal 27 isoform X1 [K07604]
KRT26 (120611307): keratin, type I cytoskeletal 26 isoform X1 [K07604]
KRT25 (120611308): keratin, type I cytoskeletal 25 [K07604]
KRT74 (120602106): keratin, type II cytoskeletal 74 [K07605]
120602108: keratin, type II cytoskeletal 71 [K07605]
KRT79 (120602110): keratin, type II cytoskeletal 79 [K07605]
KRT3 (120602111): LOW QUALITY PROTEIN: keratin, type II cytoskeletal 3 [K07605]
KRT2 (120602161): LOW QUALITY PROTEIN: keratin, type II cytoskeletal 2 epidermal [K07605]
KRT1 (120602162): LOW QUALITY PROTEIN: keratin, type II cytoskeletal 1 [K07605]
120602172: keratin, type II cytoskeletal 73 [K07605]
KRT78 (120602176): keratin, type II cytoskeletal 78 [K07605]
KRT4 (120602188): keratin, type II cytoskeletal 4 [K07605]
KRT84 (120602202): keratin, type II cuticular Hb4 [K07605]
120602203: keratin, type II cytoskeletal 75 [K07605]
120602204: keratin, type II cytoskeletal 6A-like [K07605]
120602205: keratin, type II cytoskeletal 5-like [K07605]
KRT82 (120602206): keratin, type II cuticular Hb2 [K07605]
120602207: keratin, type II cuticular Hb5 isoform X1 [K07605]
120602209: keratin, type II microfibrillar, component 7C [K07605]
120602210: keratin, type II cuticular Hb1-like [K07605]
KRT7 (120602211): keratin, type II cytoskeletal 7 isoform X1 [K07605]
120602212: keratin, type II cuticular Hb1 [K07605]
120602213: keratin, type II cuticular Hb6 [K07605]
KRT8 (120602227): keratin, type II cytoskeletal 8 [K07605]
KRT80 (120602237): keratin, type II cytoskeletal 80 isoform X1 [K07605]
120602245: keratin, type II cytoskeletal 72 isoform X1 [K07605]
KRT6A (120602248): keratin, type II cytoskeletal 6A isoform X1 [K07605]
KRT5 (120602250): LOW QUALITY PROTEIN: keratin, type II cytoskeletal 5 [K07605]
120602251: LOW QUALITY PROTEIN: keratin, type II cytoskeletal 2 oral-like [K07605]
120602256: LOW QUALITY PROTEIN: keratin, type II cytoskeletal 1b-like [K07605]
120613102: LOW QUALITY PROTEIN: keratin, type II cytoskeletal 8-like [K07605]
VIM (120614640): vimentin [K07606]
DES (120587689): desmin [K07610]
KRAS (120618351): GTPase KRas isoform X1 [K07827]
NRAS (120585069): GTPase NRas isoform X1 [K07828]
RRAS (120615540): ras-related protein R-Ras [K07829]
RRAS2 (120603233): ras-related protein R-Ras2 [K07830]
MRAS (120582129): ras-related protein M-Ras isoform X1 [K07831]
RAC2 (120614848): ras-related C3 botulinum toxin substrate 2 [K07860]
RAC3 (120600327): ras-related C3 botulinum toxin substrate 3 isoform X1 [K07861]
LATS1 (120589373): serine/threonine-protein kinase LATS1 [K08791; EC 2.7.11.1]
LATS2 (120602889): serine/threonine-protein kinase LATS2 isoform X1 [K08791; EC 2.7.11.1]
CSNK1A1 (120581532): casein kinase I isoform X1 [K08957; EC 2.7.11.1]
TEAD3 (120597687): transcriptional enhancer factor TEF-5 isoform X1 [K09448]
TEAD1 (120603218): transcriptional enhancer factor TEF-1 isoform X1 [K09448]
TEAD4 (120607324): transcriptional enhancer factor TEF-3 isoform X1 [K09448]
TEAD2 (120615577): transcriptional enhancer factor TEF-4 [K09448]
120611123: junction plakoglobin isoform X1 [K10056]
MYO1B (120587479): unconventional myosin-Ib isoform X1 [K10356]
MYO1G (120589575): unconventional myosin-Ig [K10356]
MYO1F (120598594): unconventional myosin-If [K10356]
MYO1H (120601917): unconventional myosin-Ih [K10356]
MYO1E (120604575): unconventional myosin-Ie isoform X1 [K10356]
MYO1A (120604937): unconventional myosin-Ia isoform X1 [K10356]
MYO1D (120620912): unconventional myosin-Id isoform X1 [K10356]
MYO1C (120621034): unconventional myosin-Ic isoform X1 [K10356]
MYO7A (120590534): unconventional myosin-VIIa [K10359]
FMN1 (120587225): LOW QUALITY PROTEIN: formin-1 [K10367]
120607671: desmoplakin isoform X1 [K10381]
PKP1 (120619267): plakophilin-1 [K10387]
PKP2 (120618287): plakophilin 2 [K12642]
ERBIN (120608240): erbb2-interacting protein [K12796]
PPP1R1B (120611197): protein phosphatase 1 regulatory subunit 1B isoform X1 [K15494]
YWHAZ (120595639): 14-3-3 protein zeta/delta [K16197]
YWHAB (120603713): 14-3-3 protein beta/alpha [K16197]
YWHAQ (120622065): 14-3-3 protein theta [K16197]
YWHAG (120591800): 14-3-3 protein gamma [K16198]
YWHAH (120601857): 14-3-3 protein eta [K16198]
120581421: protocadherin alpha-4 isoform X1 [K16493]
120581424: protocadherin alpha-3-like [K16493]
PCDHAC1 (120581425): protocadherin alpha-C1 [K16493]
120581426: protocadherin alpha-6-like [K16493]
120581427: protocadherin alpha-10-like [K16493]
120581428: protocadherin alpha-5-like [K16493]
120581429: LOW QUALITY PROTEIN: protocadherin alpha-2-like [K16493]
120581430: LOW QUALITY PROTEIN: protocadherin alpha-13-like [K16493]
120581434: protocadherin beta-17-like [K16494]
PCDHB5 (120581435): protocadherin beta-5 [K16494]
PCDHB15 (120581443): protocadherin beta-15 isoform X1 [K16494]
PCDH1 (120581469): protocadherin-1 isoform X1 [K16498]
PCDH7 (120591117): protocadherin-7 isoform X1 [K16498]
120600041: protocadherin-11 X-linked [K16498]
PCDH20 (120614355): protocadherin-20 [K16498]
PCDH9 (120621493): protocadherin-9 isoform X1 [K16498]
PCDH12 (120581471): protocadherin 12/17/18, delta 2 [K16499]
PCDH19 (120611580): protocadherin 12/17/18, delta 2 [K16499, K28837]
PCDH17 (120614360): protocadherin 12/17/18, delta 2 [K16499]
PCDH8 (120614449): protocadherin 12/17/18, delta 2 [K16499]
PCDH10 (120616261): protocadherin 12/17/18, delta 2 [K16499]
PCDH18 (120616267): protocadherin 12/17/18, delta 2 [K16499]
PCDH15 (120609376): protocadherin-15 [K16500]
FAT2 (120581591): protocadherin Fat 1/3 [K16506]
FAT1 (120583814): protocadherin Fat 1 isoform X1 [K16506]
FAT3 (120590052): protocadherin Fat 3 isoform X1 [K16506]
DCHS1 (120590227): protocadherin-16/23 [K16507]
DCHS2 (120613271): protocadherin-16/23 [K16507]
FAT4 (120616238): protocadherin Fat 4 [K16669]
LIMD1 (120582260): LIM domain-containing protein 1 isoform X1 [K16682]
AJUBA (120593773): LIM domain-containing protein ajuba isoform X1 [K16682]
120622843: Wilms tumor protein 1-interacting protein isoform X1 [K16682]
NF2 (120601977): merlin isoform X1 [K16684]
WWC1 (120614595): protein KIBRA isoform X1 [K16685]
SAV1 (120604447): protein salvador homolog 1 [K16686]
YAP1 (120618087): transcriptional coactivator YAP1 isoform X1 [K16687]
WWTR1 (120596579): WW domain-containing transcription regulator protein 1 [K16820]
ACTR2 (120621576): actin-related protein 2 [K17260]
ROCK2 (120621957): rho-associated protein kinase 2 [K17388; EC 2.7.11.39]
ACTR3B (120601448): actin-related protein 3B isoform X1 [K18584]
ACTR3 (120611917): actin-related protein 3 isoform X1 [K18584]
SHOC2 (120609096): leucine-rich repeat protein SHOC2 [K19613]
ANKRD6 (120594882): ankyrin repeat domain-containing protein 6 isoform X1 [K21435]
USH1C (120593605): harmonin [K21877]
USH1G (120600145): Usher syndrome type-1G protein [K21878]
TMC1 (120584994): transmembrane channel-like protein [K21988]
TMC3 (120599287): transmembrane channel-like protein [K21988]
TMC8 (120600228): transmembrane channel-like protein [K21988]
TMC6 (120600230): transmembrane channel-like protein [K21988]
TMC2 (120603354): transmembrane channel-like protein [K21988]
TMC4 (120616469): transmembrane channel-like protein [K21988]
TMC7 (120620448): transmembrane channel-like protein [K21988]
TMC5 (120620454): transmembrane channel-like protein [K21988]
LIMA1 (120618170): LIM domain and actin-binding protein 1 isoform X1 [K23026]
EVL (120619688): Ena/VASP-like protein [K23487]
CTNND2 (120586260): catenin delta-2 [K23491]
CIB2 (120599357): calcium and integrin-binding family member 2 isoform X1 [K23837]
LHFPL3 (120591657): LHFPL tetraspan subfamily member protein [K23893]
LHFPL5 (120597596): LHFPL tetraspan subfamily member protein [K23893]
LHFPL1 (120612321): LHFPL tetraspan subfamily member protein [K23893]
LHFPL2 (120612463): LHFPL tetraspan subfamily member protein [K23893]
LHFPL6 (120614403): LHFPL tetraspan subfamily member protein [K23893]
LHFPL4 (120621434): LHFPL tetraspan subfamily member protein [K23893]
TMIE (120582278): transmembrane inner ear expressed protein [K23907]
PKP3 (120584650): plakophilin 3 [K28841]

Name of this pathway: Cadherin signaling - Pteropus vampyrus (Indian flying fox)
KEGG pathway pgig04519
